Lipids in an organism or community that the file does not name
Subsystem of SRR9220554.asm1 (Gibbons-Lab/2021_microbiome_course_data), a genome-scale metabolic model of an organism or community that the file does not name. It holds 4 reactions and 2 genes.
The model file names no subsystems; reactions are grouped by the subsystem or pathway that their identifiers have in BiGG, VMH, KEGG or MetaCyc, so a group may be only a fragment of its pathway.

1. Enoyl CoA hydratase  bacterial (ECOAH2c), EC 4.2.1.17
   2-Methylprop-2-enoyl-CoA + H2O + H+ <-> S 3 Hydroxyisobutyryl CoA C25H38N7O18P3S  (cytosol)

2. 3 hydroxyacyl CoA dehydrogenase  acetoacetyl CoA (HACD1_1), EC 1.1.1.35
   Acetoacetyl-CoA + H+ + NADH <-> S 3 Hydroxybutyryl CoA + NAD+  (cytosol)
   Genes: k141_14_147

3. 3 hydroxyacyl CoA dehydrogenase (HACOADr)
   3-Hydroxy-2-methylpropanoate + NAD+ -> H+ + S Methylmalonate semialdehyde + NADH  (cytosol)
   Genes: k141_14_147

4. B-ketoacyl synthetase (n-C14:0) (KAS2), EC 2.3.1.41
   Acetyl-CoA + 17 H+ + 6 Malonyl CoA + 12 NADPH -> 6 CO2 + 7 CoA + 5 H2O + 12 NADP+ + Tetradecanoate (n-C14:0)  (cytosol)
   Genes: k141_14_64